A KEGG organism pathway
Organism: Pyrococcus sp. NA2 (Prokaryotes > Archaea > Methanobacteriota > Pyrococcus)
Genes are placed on KEGG's reference pathway by orthology. The organism may not use every step.

Genes:
PNA2_0339: aspartate racemase [K01779; EC 5.1.1.13]
PNA2_1283: aspartate racemase [K01779; EC 5.1.1.13]

Compounds on the reference map, across all species:
L-Serine; Viomycin; Bleomycin B2; Microcystin LR; Gramicidin S; Pristinamycin IA; Mycosubtilin; Tyrocidine; Fengycin; Surfactin; Lichenysin D; Iturin A; Bacillomycin D; Syringomycin; Bacitracin A; Aminomalonyl-[acp]; Colibactin

The pathway described above: Nonribosomal peptide structures - Pyrococcus sp. NA2
KEGG pathway pyn01054
Class: Metabolism > Metabolism of terpenoids and polyketides
